Generated by homology with MetaCyc database (JunGeng/Microbiota-D3): ethanolamine utilization
Organism: Streptococcus thermophilus JIM 8232
4 reactions and 5 genes.

reaction | equation | compartment | EC | gene rule | PMID
ALCOHOL-DEHYDROG-RXN: alcohol dehydrogenase;ethanol dehydrogenase;NAD-dependent alcohol dehydrogenase;ethanol:NAD+ oxidoreductase | ethanol + NAD+ <=> acetaldehyde + NADH + H+ | system | 1.1.1.1 | WP_014608758.1 or WP_014622019.1 or WP_100273195.1 | -
ACETALD-DEHYDROG-RXN: acetaldehyde dehydrogenase (acylating);acetaldehyde dehydrogenase (acetylating);acylating aldehyde dehydrogenase | acetaldehyde + coenzyme A + NAD+ <=> acetyl-CoA + NADH + H+ | system | 1.2.1.10 | WP_014608758.1 or WP_014622019.1 or WP_100273195.1 | -
PHOSACETYLTRANS-RXN: phosphate acetyltransferase;phosphotransacetylase | acetyl-CoA + phosphate <=> acetyl phosphate + coenzyme A | system | 2.3.1.8 | WP_011227420.1 | -
ACETATEKIN-RXN: acetate kinase | acetate + ATP <=> acetyl phosphate + ADP | system | 2.7.2.1 | WP_014622001.1 | -